Sulfur Metabolism (Butanesulfonate) (SMP0438789)

Organism: Ochrobactrum intermedium LMG 3301
Category: Metabolite Pathway / Metabolic
Propagated by homology from SMP0000940

Description
The sulfur metabolism pathway starts in three possible ways. The first is the uptake of sulfate through an active transport reaction via a sulfate transport system containing an ATP-binding protein which hydrolyses ATP. Sulfate is converted by the sulfate adenylyltransferase enzymatic complex to adenosine phosphosulfate through the addition of adenine from a molecule of ATP, along with one phosphate group. Adenosine phosphosulfate is further converted to phoaphoadenosine phosphosulfate through an ATP hydrolysis and dehydrogenation reaction by the adenylyl-sulfate kinase. Phoaphoadenosine phosphosulfate is finally dehydrogenated and converted to sulfite by phosphoadenosine phosphosulfate reductase. This reaction requires magnesium, and adenosine 3',5'-diphosphate is the bi-product. A thioredoxin is also oxidized. Sulfite can also be produced from the dehydrogenation of cyanide along with the conversion of thiosulfate to thiocyanate by the thiosulfate sulfurtransferase enzymatic complex. Sulfite next undergoes a series of reactions that lead to the production of pyruvic acid, which is a precursor for pathways such as gluconeogenesis. The first reaction in this series is the conversion of sulfite to hydrogen sulfide through hygrogenation and the deoxygenation of sulfite to form a water molecule. The reaction is catalyzed by the sulfite reductase [NADPH] flavoprotein alpha and beta components. Siroheme, 4Fe-4S, flavin mononucleotide, and FAD function as cofactors or prosthetic groups. Hydrogen sulfide next undergoes dehydrogenation in a reversible reaction to form L-Cysteine and acetic acid, via the cysteine synthase complex and the coenzyme pyridoxal 5'-phosphate. L-Cysteine is dehydrogenated and converted to 2-aminoacrylic acid (a bronsted acid) and hydrogen sulfide(which may be reused) by a larger enzymatic complex composed of cysteine synthase A/B, protein malY, cystathionine-β-lyase, and tryptophanase, along with the coenzyme pyridoxal 5'-phosphate. 2-aminoacrylic acid isomerizes to 2-iminopropanoate, which along with a water molecule and a hydrogen ion is lastly converted to pyruvic acid and ammonium in a spontaneous fashion. The second possible initial starting point for sulfur metabolism is the import of taurine(an alternate sulfur source) into the cytoplasm via the taurine ABC transporter complex. Taurine, oxoglutaric acid, and oxygen are converted to sulfite by the alpha-ketoglutarate-dependent taurine dioxygenase. Carbon dioxide, succinic acid, and aminoacetaldehyde are bi-products of this reaction. Sulfite next enters pyruvic acid synthesis as already described. The third variant of sulfur metabolism starts with the import of an alkyl sulfate, in this case 1-butanesulfonate, into the cytoplasm via an aliphatic sulfonate ABC transporter complex which hydrolyses ATP. 1-butanesulfonate is dehydrogenated and along with oxygen is converted to sulfite and betaine aldehyde by the FMNH2-dependent alkanesulfonate monooxygenase enzyme. Water and flavin mononucleotide(which is used in a subsequent reaction as a prosthetic group) are also produced. Sulfite is next converted to pyruvic acid by the process already described.